Intracellular source/sink in Acinetobacter baumannii strain 470.1822
Subsystem of iCN718 strain model 470.1822, a genome-scale metabolic model of Acinetobacter baumannii strain 470.1822. It holds 1 reaction.

Boundary reactions, cytosol, enters the system: Acyl carrier protein.